Lactobacillus paracasei strain Lpc-37 (Tjmoutinho/Lactobacillus): Propanoate metabolism
Organism: Lacticaseibacillus paracasei
8 reactions and 11 genes.
The model file names no subsystems; reactions are grouped by the subsystem or pathway that their identifiers have in BiGG, VMH, KEGG or MetaCyc, so a group may be only a fragment of its pathway.

1. (S)-2-Methyl-3-oxopropanoyl-CoA:pyruvate carboxyltransferase (rxn00678_c), EC 2.1.3.1
   Pyruvate + D-methylmalonyl-CoA ⇌ Oxaloacetate + Propionyl-CoA  (cytosol)
   Genes: 1597_._137_._peg_._345

2. Malonyl-CoA:pyruvate carboxytransferase (rxn00258_c), EC 2.1.3.1
   Pyruvate + Malonyl-CoA ⇌ Acetyl-CoA + Oxaloacetate  (cytosol)
   Genes: 1597_._137_._peg_._345

3. propanoyl-CoA:formate C-propanoyltransferase (rxn04794_c), EC 2.3.1.-, 2.3.1.54
   CoA + 2-Oxobutyrate ⇌ Formate + Propionyl-CoA  (cytosol)
   Genes: 1597_._137_._peg_._298

4. propanoyl-CoA:phosphate propanoyltransferase (rxn00670_c), EC 2.3.1.-, 2.3.1.222, 2.3.1.8
   Phosphate + Propionyl-CoA ⇌ CoA + Propionyl phosphate  (cytosol)
   Genes: 1597_._137_._peg_._2925

5. ATP:propanoate phosphotransferase (rxn00985_c), EC 2.7.2.1, 2.7.2.15
   ATP + Propionate ⇌ ADP + Propionyl phosphate  (cytosol)
   Genes: 1597_._137_._peg_._1033 or 1597_._137_._peg_._2006

6. 3-oxopropanoate:NADP+ oxidoreductase (CoA-malonylating) (rxn00532_c), EC 1.2.1.-, 1.2.1.18, 1.2.1.75
   NADP + CoA + 3-Oxopropanoate ⇌ NADPH + H+ + Malonyl-CoA  (cytosol)
   Genes: 1597_._137_._peg_._1922

7. (S)-Methylmalonyl-CoA hydrolase (rxn01995_c), EC 3.1.2.17
   H2O + D-methylmalonyl-CoA ⇌ CoA + H+ + Methylmalonate  (cytosol)
   Genes: 1597_._137_._peg_._826

8. 2-Hydroxybutyrate:NAD+ oxidoreductase (rxn00741_c), EC 1.1.1.27
   NAD + 2-Hydroxybutyrate ⇌ NADH + H+ + 2-Oxobutyrate  (cytosol)
   Genes: 1597_._137_._peg_._1413 or 1597_._137_._peg_._1472 or 1597_._137_._peg_._197 or 1597_._137_._peg_._2570

Genes: 1597_._137_._peg_._345, 1597_._137_._peg_._298, 1597_._137_._peg_._1922, 1597_._137_._peg_._2925, 1597_._137_._peg_._1033, 1597_._137_._peg_._2006, 1597_._137_._peg_._826, 1597_._137_._peg_._1413, 1597_._137_._peg_._1472, 1597_._137_._peg_._197, 1597_._137_._peg_._2570